Dermacoccus_nishinomiyaensis (opencobra/cobratoolbox): ROS detoxification
Organism: Dermacoccus nishinomiyaensis
3 reactions and 4 genes.

1. superoxide dismutase, EC 1.15.1.1
   2 proton + 2 superoxide => O2 + Hydrogen peroxide  (cytosol)
   Genes: g.244937.CDS.2677

2. hydrogen peroxide reductase (thioredoxin), EC 1.11.1.15, 1.11.1.16
   Reduced thioredoxin + Hydrogen peroxide => 2 Water + Oxidized thioredoxin  (cytosol)
   Genes: g.244937.CDS.2282 or g.244937.CDS.505

3. hydrogen-peroxide:hydrogen-peroxide oxidoreductase EC:1.11.1.6
   2 Hydrogen peroxide => 2 Water + O2  (cytosol)
   Genes: g.244937.CDS.180 or g.244937.CDS.180

Genes: g.244937.CDS.2677, g.244937.CDS.2282, g.244937.CDS.505, g.244937.CDS.180